Pathway: Degradation of aromatic compounds - Lactiplantibacillus plantarum 16
KEGG pathway lpz01220
Organism: Lactiplantibacillus plantarum 16 (Prokaryotes > Bacteria > Bacilli > Lactiplantibacillus)
The steps and any description are KEGG's general ones. This genome's genes are matched to them by orthology.
Class: Pathway map

Microorganisms are known to be capable of degrading diverse chemical substances including man-made chemicals in the environment that are mostly aromatic compounds. This diagram illustrates combination patterns of reaction modules for biodegradation of aromatic compounds, consisting of three main types of ring dihydroxylation modules, followed by meta- or ortho-cleavage modules, together with an optional preprocessing module for converting methyl group to carboxyl group on the aromatic ring.

Reactions
* 2-Hydroxymuconate <=> gamma-Oxalocrotonate (R03966, EC 5.3.2.6). Catalysed by 4-oxalocrotonate tautomerase: Lp16_1318.
* Acetaldehyde => Acetyl-CoA. Acetaldehyde + CoA + NAD+ <=> Acetyl-CoA + NADH + H+ (R00228, EC 1.2.1.10). Catalysed by acetaldehyde dehydrogenase / alcohol dehydrogenase: Lp16_0292, Lp16_2819.
* 2-Hydroxy-5-methyl-cis,cis-muconate <=> 2-Oxo-5-methyl-cis-muconate (R05389, EC 5.3.2.6). Catalysed by 4-oxalocrotonate tautomerase: Lp16_1318.
* 4-Methylbenzyl alcohol => p-Tolualdehyde. 4-Methylbenzyl alcohol + NAD+ <=> p-Tolualdehyde + NADH + H+ (R05282, EC 1.1.1.90). Catalysed by aryl-alcohol dehydrogenase: Lp16_2405, Lp16_G006.
* 2-Methylbenzyl alcohol => 2-Methylbenzaldehyde. 2-Methylbenzyl alcohol + NAD+ <=> 2-Methylbenzaldehyde + NADH + H+ (R05348, EC 1.1.1.90). Catalysed by aryl-alcohol dehydrogenase: Lp16_2405, Lp16_G006.
* 3-Methylbenzyl alcohol => 3-Methylbenzaldehyde. 3-Methylbenzyl alcohol + NAD+ <=> 3-Methylbenzaldehyde + NADH + H+ (R05347, EC 1.1.1.90). Catalysed by aryl-alcohol dehydrogenase: Lp16_2405, Lp16_G006.
* Benzyl alcohol => Benzaldehyde. Benzyl alcohol + NAD+ <=> Benzaldehyde + NADH + H+ (R01763, EC 1.1.1.90). Catalysed by aryl-alcohol dehydrogenase: Lp16_2405, Lp16_G006.
* 2-Carboxy-2,5-dihydro-5-oxofuran-2-acetate => 2-Oxo-2,3-dihydrofuran-5-acetate. 2-Carboxy-2,5-dihydro-5-oxofuran-2-acetate <=> 2-Oxo-2,3-dihydrofuran-5-acetate + CO2 (R03470, EC 4.1.1.44). Catalysed by 4-carboxymuconolactone decarboxylase: Lp16_2249, Lp16_2476.
* 1-Hydroxymethylnaphthalene => 1-Naphthaldehyde. 1-Hydroxymethylnaphthalene + NAD+ <=> 1-Naphthaldehyde + NADH + H+ (R06917, EC 1.1.1.1). Catalysed by acetaldehyde dehydrogenase / alcohol dehydrogenase: Lp16_0292, Lp16_2819.
* (2-Naphthyl)methanol => 2-Naphthaldehyde. (2-Naphthyl)methanol + NAD+ <=> 2-Naphthaldehyde + NADH + H+ (R06927, EC 1.1.1.1). Catalysed by acetaldehyde dehydrogenase / alcohol dehydrogenase: Lp16_0292, Lp16_2819.
